# Aminoacyl-tRNA biosynthesis - Aureimonas sp. AU20
KEGG pathway aua00970
Organism: Aureimonas sp. AU20 (Prokaryotes > Bacteria > Alphaproteobacteria > Aureimonas)
Projected from a reference pathway through KEGG orthologs, so not all of it need apply to this organism.
Class: Genetic Information Processing > Translation

Reactions
* L-Tyrosine => L-Tyrosyl-tRNA(Tyr). ATP + L-Tyrosine + tRNA(Tyr) <=> AMP + Diphosphate + L-Tyrosyl-tRNA(Tyr) (R02918, EC 6.1.1.1). Catalysed by tyrosyl-tRNA synthetase: M673_11510.
* L-Alanine => L-Alanyl-tRNA. ATP + L-Alanine + tRNA(Ala) <=> AMP + Diphosphate + L-Alanyl-tRNA (R03038, EC 6.1.1.7). Catalysed by alanyl-tRNA synthetase: M673_10410.
* L-Arginine => L-Arginyl-tRNA(Arg). ATP + L-Arginine + tRNA(Arg) <=> AMP + Diphosphate + L-Arginyl-tRNA(Arg) (R03646, EC 6.1.1.19). Catalysed by arginyl-tRNA synthetase: M673_11955.
* L-Asparaginyl-tRNA(Asn) => L-Aspartyl-tRNA(Asn). L-Asparaginyl-tRNA(Asn) + L-Glutamate + Orthophosphate + ADP <=> L-Aspartyl-tRNA(Asn) + L-Glutamine + ATP + H2O (R04212, EC 6.3.5.6). Catalysed by aspartyl-tRNA(Asn)/glutamyl-tRNA(Gln) amidotransferase subunit A: M673_11605, M673_18695; aspartyl-tRNA(Asn)/glutamyl-tRNA(Gln) amidotransferase subunit B: gatB (M673_11600); aspartyl-tRNA(Asn)/glutamyl-tRNA(Gln) amidotransferase subunit C: M673_11615.
* L-Cysteine => L-Cysteinyl-tRNA(Cys). ATP + L-Cysteine + tRNA(Cys) <=> AMP + Diphosphate + L-Cysteinyl-tRNA(Cys) (R03650, EC 6.1.1.16). Catalysed by cysteinyl-tRNA synthetase: M673_13255.
* Glutaminyl-tRNA => L-Glutamyl-tRNA(Gln). Glutaminyl-tRNA + L-Glutamate + Orthophosphate + ADP <=> L-Glutamyl-tRNA(Gln) + L-Glutamine + ATP + H2O (R03905, EC 6.3.5.7). Catalysed by aspartyl-tRNA(Asn)/glutamyl-tRNA(Gln) amidotransferase subunit A: M673_11605, M673_18695; aspartyl-tRNA(Asn)/glutamyl-tRNA(Gln) amidotransferase subunit B: gatB; aspartyl-tRNA(Asn)/glutamyl-tRNA(Gln) amidotransferase subunit C: M673_11615.
* Glycine => Glycyl-tRNA(Gly). ATP + Glycine + tRNA(Gly) <=> AMP + Diphosphate + Glycyl-tRNA(Gly) (R03654, EC 6.1.1.14). Catalysed by glycyl-tRNA synthetase alpha chain: M673_15385; glycyl-tRNA synthetase beta chain: M673_09520.
* L-Histidine => L-Histidyl-tRNA(His). ATP + L-Histidine + tRNA(His) <=> AMP + Diphosphate + L-Histidyl-tRNA(His) (R03655, EC 6.1.1.21). Catalysed by histidyl-tRNA synthetase: M673_06465.
* L-Isoleucine => L-Isoleucyl-tRNA(Ile). ATP + L-Isoleucine + tRNA(Ile) <=> AMP + Diphosphate + L-Isoleucyl-tRNA(Ile) (R03656, EC 6.1.1.5). Catalysed by isoleucyl-tRNA synthetase: M673_06525.
* L-Leucine => L-Leucyl-tRNA. ATP + L-Leucine + tRNA(Leu) <=> AMP + Diphosphate + L-Leucyl-tRNA (R03657, EC 6.1.1.4). Catalysed by leucyl-tRNA synthetase: leuS (M673_02245).
* L-Lysine => L-Lysyl-tRNA. ATP + L-Lysine + tRNA(Lys) <=> AMP + Diphosphate + L-Lysyl-tRNA (R03658, EC 6.1.1.6). Catalysed by lysyl-tRNA synthetase, class I: M673_14415.
* L-Methionine => L-Methionyl-tRNA. ATP + L-Methionine + tRNA(Met) <=> AMP + Diphosphate + L-Methionyl-tRNA (R03659, EC 6.1.1.10). Catalysed by methionyl-tRNA synthetase: M673_11360.
* L-Methionyl-tRNA + 10-Formyltetrahydrofolate <=> Tetrahydrofolate + N-Formylmethionyl-tRNA (R03940, EC 2.1.2.9). Catalysed by methionyl-tRNA formyltransferase: M673_04660.
* L-Phenylalanine => L-Phenylalanyl-tRNA(Phe). ATP + L-Phenylalanine + tRNA(Phe) <=> AMP + Diphosphate + L-Phenylalanyl-tRNA(Phe) (R03660, EC 6.1.1.20). Catalysed by phenylalanyl-tRNA synthetase alpha chain: M673_03340; phenylalanyl-tRNA synthetase beta chain: M673_03330.
* L-Proline => L-Prolyl-tRNA(Pro). ATP + L-Proline + tRNA(Pro) <=> AMP + Diphosphate + L-Prolyl-tRNA(Pro) (R03661, EC 6.1.1.15). Catalysed by prolyl-tRNA synthetase: M673_11730.
* L-Serine => L-Seryl-tRNA(Ser). ATP + L-Serine + tRNA(Ser) <=> AMP + Diphosphate + L-Seryl-tRNA(Ser) (R03662, EC 6.1.1.11). Catalysed by seryl-tRNA synthetase: M673_11925.
* L-Threonine => L-Threonyl-tRNA(Thr). ATP + L-Threonine + tRNA(Thr) <=> AMP + Diphosphate + L-Threonyl-tRNA(Thr) (R03663, EC 6.1.1.3). Catalysed by threonyl-tRNA synthetase: thrS (M673_10875).
* L-Tryptophan => L-Tryptophanyl-tRNA(Trp). ATP + L-Tryptophan + tRNA(Trp) <=> AMP + Diphosphate + L-Tryptophanyl-tRNA(Trp) (R03664, EC 6.1.1.2). Catalysed by tryptophanyl-tRNA synthetase: M673_01070.
* L-Valine => L-Valyl-tRNA(Val). ATP + L-Valine + tRNA(Val) <=> AMP + Diphosphate + L-Valyl-tRNA(Val) (R03665, EC 6.1.1.9). Catalysed by valyl-tRNA synthetase: M673_11985.
* L-Aspartate => L-Aspartyl-tRNA(Asp). tRNA(Asp) + L-Aspartate + ATP <=> L-Aspartyl-tRNA(Asp) + Diphosphate + AMP (R05577, EC 6.1.1.12). Catalysed by aspartyl-tRNA synthetase: M673_12885.
* L-Glutamate => L-Glutamyl-tRNA(Glu). tRNA(Glu) + L-Glutamate + ATP <=> L-Glutamyl-tRNA(Glu) + Diphosphate + AMP (R05578, EC 6.1.1.17). Catalysed by glutamyl-tRNA synthetase: M673_10280, M673_11185.
* L-Serine => L-Seryl-tRNA(Sec). ATP + L-Serine + tRNA(Sec) <=> AMP + Diphosphate + L-Seryl-tRNA(Sec) (R08218, EC 6.1.1.11). Catalysed by seryl-tRNA synthetase: M673_11925.

Other genes on the map
* M673_01770: tRNA-Ala [K14218]
* M673_02895: tRNA-Ala [K14218]
* M673_24155: tRNA-Ala [K14218]
* M673_05655: tRNA-Arg [K14219]
* M673_06150: tRNA-Arg [K14219]
* M673_06155: tRNA-Arg [K14219]
* M673_07240: tRNA-Arg [K14219]
* M673_10750: tRNA-Arg [K14219]
* M673_12015: tRNA-Asn [K14220]
* M673_15860: tRNA-Asn [K14220]
* M673_11825: tRNA-Asp [K14221]
* M673_11830: tRNA-Asp [K14221]
* M673_12005: tRNA-Cys [K14222]
* M673_07595: tRNA-Gln [K14223]
* M673_12670: tRNA-Gln [K14223]
* M673_10710: tRNA-Glu [K14224]
* M673_10715: tRNA-Glu [K14224]
* M673_14925: tRNA-Glu [K14224]
* M673_01535: tRNA-Gly [K14225]
* M673_13745: tRNA-Gly [K14225]
* M673_15885: tRNA-Gly [K14225]
* M673_15890: tRNA-Gly [K14225]
* M673_06365: tRNA-His [K14226]
* M673_24160: tRNA-Ile [K14227]
* M673_00765: tRNA-Leu [K14228]
* M673_11865: tRNA-Leu [K14228]
* M673_12060: tRNA-Leu [K14228]
* M673_13455: tRNA-Leu [K14228]
* M673_13460: tRNA-Leu [K14228]
* M673_16845: tRNA-Leu [K14228]
* M673_10925: tRNA-Lys [K14229]
* M673_14220: tRNA-Lys [K14229]
* M673_01540: tRNA-Met [K14230]
* M673_01545: tRNA-Met [K14230]
* M673_08795: tRNA-Met [K14230]
* M673_12525: tRNA-Met [K14230]
* M673_14845: tRNA-Met [K14230]
* M673_06965: tRNA-Phe [K14231]
* M673_10740: tRNA-Pro [K14232]
* M673_12665: tRNA-Pro [K14232]
* M673_12770: tRNA-Pro [K14232]
* M673_01595: tRNA-Ser [K14233]
* M673_04340: tRNA-Ser [K14233]
* M673_08950: tRNA-Ser [K14233]
* M673_10995: tRNA-Ser [K14233]
* M673_06970: tRNA-Thr [K14234]
* M673_09005: tRNA-Thr [K14234]
* M673_13785: tRNA-Thr [K14234]
* M673_13725: tRNA-Trp [K14235]
* M673_13750: tRNA-Tyr [K14236]
* M673_07670: tRNA-Val [K14237]
* M673_07675: tRNA-Val [K14237]
* M673_07680: tRNA-Val [K14237]
* M673_10235: tRNA-Val [K14237]
* M673_11835: tRNA-Val [K14237]
